KBase model GCF_001593245.1: Vitamin B6 metabolism
Organism: Aeromonas veronii
12 reactions and 10 genes.
The model file names no subsystems; reactions are grouped by the subsystem or pathway that their identifiers have in BiGG, VMH, KEGG or MetaCyc, so a group may be only a fragment of its pathway.

1. pyridoxine 5'-phosphate synthase (rxn04070_c0), EC 2.6.99.2
   1-deoxy-D-xylulose5-phosphate + 3-Amino-2-oxopropyl phosphate => 2 H2O + Phosphate + H+ + Pyridoxine phosphate  (cytosol)
   Genes: AMS64_RS05525

2. ATP:pyridoxine 5'-phosphotransferase (rxn01396_c0), EC 2.7.1.-, 2.7.1.35
   ATP + Pyridoxol <=> ADP + H+ + Pyridoxine phosphate  (cytosol)
   Genes: AMS64_RS08225 and AMS64_RS17765

3. Pyridoxine 5-phosphate:oxygen oxidoreductase (deaminating) (rxn00209_c0), EC 1.4.3.5
   O2 + Pyridoxine phosphate => Pyridoxal phosphate + H2O2  (cytosol)
   Genes: AMS64_RS07570

4. ATP:pyridoxal 5'-phosphotransferase (rxn00124_c0), EC 2.7.1.35
   ATP + Pyridoxal <=> ADP + Pyridoxal phosphate + H+  (cytosol)
   Genes: AMS64_RS08225 and AMS64_RS17765

5. D-erythrose 4-phosphate:NAD+ oxidoreductase (rxn01331_c0), EC 1.2.1.72
   H2O + NAD + D-Erythrose4-phosphate => NADH + 2 H+ + 4-Phosphoerythronate  (cytosol)
   Genes: AMS64_RS04675 or AMS64_RS05400

6. 4-phospho-D-erythronate:NAD+ 2-oxidoreductase (rxn02939_c0), EC 1.1.1.290
   NAD + 4-Phosphoerythronate <=> NADH + H+ + 2-Oxo-3-hydroxy-4-phosphobutanoate  (cytosol)
   Genes: AMS64_RS11560

7. O-Phospho-4-hydroxy-L-threonine:2-oxoglutarate aminotransferase (rxn03445_c0), EC 2.6.1.52
   2-Oxoglutarate + 4-(Phosphonooxy)-threonine <=> L-Glutamate + 2-Oxo-3-hydroxy-4-phosphobutanoate  (cytosol)
   Genes: AMS64_RS11045

8. NAD-dependent threonine 4-phosphate dehydrogenase (rxn03951_c0), EC 1.1.1.262
   NAD + 4-(Phosphonooxy)-threonine <=> NADH + H+ + 2-Amino-3-oxo-4-phosphonooxybutyrate  (cytosol)
   Genes: AMS64_RS19340

9. O-Phospho-4-hydroxy-L-threonine phospho-lyase (adding water) (rxn03446_c0), EC 4.2.3.1
   H2O + 4-(Phosphonooxy)-threonine => Phosphate + 4-Hydroxy-L-threonine  (cytosol)
   Genes: AMS64_RS16825

10. ATP:pyridoxal 5'-phosphotransferase (rxn01807_c0), EC 2.7.1.35
   ATP + PM <=> ADP + H+ + Pyridoxamine phosphate  (cytosol)
   Genes: AMS64_RS08225 and AMS64_RS17765

11. Pyridoxamine-5'-phosphate:oxygen oxidoreductase (deaminating) (rxn00208_c0), EC 1.4.3.5
   H2O + O2 + Pyridoxamine phosphate => NH3 + Pyridoxal phosphate + H2O2  (cytosol)
   Genes: AMS64_RS07570

12. Pyridoxal 5-phosphate synthase (rxn05144_c0)
   L-Glutamine + Glyceraldehyde3-phosphate + D-Ribulose5-phosphate => 3 H2O + Phosphate + Pyridoxal phosphate + L-Glutamate + H+  (cytosol)

Genes: AMS64_RS05525, AMS64_RS04675, AMS64_RS05400, AMS64_RS07570, AMS64_RS19340, AMS64_RS11560, AMS64_RS08225, AMS64_RS17765, AMS64_RS16825, AMS64_RS11045